Lactobacillus brevis TMW 1.6 (Tjmoutinho/Lactobacillus): Vitamin B6 metabolism
Organism: Levilactobacillus brevis
5 reactions and 2 genes.
The model file names no subsystems; reactions are grouped by the subsystem or pathway that their identifiers have in BiGG, VMH, KEGG or MetaCyc, so a group may be only a fragment of its pathway.

1. D-erythrose 4-phosphate:NAD+ oxidoreductase (rxn01331_c), EC 1.2.1.72
   H2O + NAD + D-Erythrose4-phosphate => NADH + 2 H+ + 4-Phosphoerythronate  (cytosol)
   Genes: 1580__SBML_DOT3SBML_DOT__peg_._818

2. ATP:pyridoxal 5'-phosphotransferase (rxn00124_c), EC 2.7.1.35
   ATP + Pyridoxal <=> ADP + Pyridoxal phosphate + H+  (cytosol)
   Genes: 1580__SBML_DOT3SBML_DOT__peg_._927

3. ATP:pyridoxine 5'-phosphotransferase (rxn01396_c), EC 2.7.1.-, 2.7.1.35
   ATP + Pyridoxol <=> ADP + H+ + Pyridoxine phosphate  (cytosol)
   Genes: 1580__SBML_DOT3SBML_DOT__peg_._927

4. ATP:pyridoxal 5'-phosphotransferase (rxn01807_c), EC 2.7.1.35
   ATP + PM <=> ADP + H+ + Pyridoxamine phosphate  (cytosol)
   Genes: 1580__SBML_DOT3SBML_DOT__peg_._927

5. Pyridoxal 5-phosphate synthase (rxn05144_c)
   L-Glutamine + Glyceraldehyde3-phosphate + D-Ribulose5-phosphate => 3 H2O + Phosphate + Pyridoxal phosphate + L-Glutamate + H+  (cytosol)

Genes: 1580__SBML_DOT3SBML_DOT__peg_._818, 1580__SBML_DOT3SBML_DOT__peg_._927